Path2Models BMID000000140469: Pyruvate metabolism
Organism: Synechocystis sp. PCC 6803
37 reactions and 52 genes.
The model assigns no subsystems; reactions are grouped by the KEGG pathway of their KEGG reaction, so a group may be only a fragment of its pathway. Arrows are two-way because the pipeline did not curate directions.

reaction | equation | compartment | EC | gene rule | PMID
MNXR341_i: Acetyl-CoA:acetyl-CoA C-acetyltransferase | CoA + acetoacetyl-CoA(4-) <-> 2 acetyl-CoA(4-) | intracellular | 2.3.1.16, 2.3.1.9 | slr1993 | -
MNXR15075_i: acetyl-CoA:enzyme N6-(dihydrolipoyl)lysine S-acetyltransferase | dihydrolipoylprotein + acetyl-CoA(4-) <-> CoA + [Dihydrolipoyllysine-residue acetyltransferase] S-acetyldihydrolipoyllysine | intracellular | 2.3.1.12 | sll1841 or sll1721 or slr1096 or slr1934 | -
MNXR59470_i: R03270 | H(+) + [Dihydrolipoyllysine-residue acetyltransferase] S-acetyldihydrolipoyllysine + Thiamine diphosphate <-> 2-Hydroxyethyl-ThPP + Enzyme N6-(lipoyl)lysine | intracellular | 1.2.4.1 | sll1721 or slr1934 or sll1841 or slr1096 | -
MNXR59103_i: pyruvate:thiamin diphosphate acetaldehydetransferase (decarboxylating) | H(+) + H(+) + pyruvate + Thiamine diphosphate <-> CO(2) + 2-Hydroxyethyl-ThPP | intracellular | 1.2.4.1, 2.2.1.6, 4.1.1.1 | sll1721 or slr1934 or sll0065 or sll1981 or slr2088 or sll1841 or slr1096 or MetaCyc_GJOT_880_MONOMER or MetaCyc_GJOT_2049_MONOMER | -
MNXR4381_i: phosphate:oxaloacetate carboxy-lyase (adding phosphate;phosphoenolpyruvate-forming) | H(+) + oxaloacetate + phosphate <-> CO(2) + H2O + phosphoenolpyruvate | intracellular | 4.1.1.31 | sll0920 | -
MNXR3470_i: (S)-malate:NAD+ oxidoreductase (decarboxylating) | NAD(+) + (S)-malate <-> NADH(2-) + CO(2) + pyruvate | intracellular | 1.1.1.38, 1.1.1.39, 1.1.1.40, 4.1.1.3 | slr0721 or MetaCyc_GJOT_84_MONOMER | -
MNXR56605_i: pyruvate:ferredoxin 2-oxidoreductase (CoA-acetylating) | H(+) + CO(2) + reduced ferredoxin + acetyl-CoA(4-) <-> CoA + oxidized ferredoxin + pyruvate | intracellular | 1.2.7.-, 1.2.7.1 | sll1721 or sll1841 or slr1096 or slr1934 or sll0741 or MetaCyc_GJOT_2857_MONOMER | -
MNXR4545_i: ATP:pyruvate 2-O-phosphotransferase | pyruvate + ATP <-> H(+) + ADP + phosphoenolpyruvate | intracellular | 2.7.1.40 | sll0587 or sll1275 or sll1852 or slr0301 or MetaCyc_GJOT_2704_MONOMER or MetaCyc_GJOT_1012_MONOMER | -
MNXR4414_i: ATP:pyruvate,water phosphotransferase | H2O + pyruvate + ATP <-> 2 H(+) + AMP + phosphoenolpyruvate + phosphate | intracellular | 2.7.9.2 | slr0301 or sll0587 or sll1275 or MetaCyc_GJOT_2751_MONOMER | -
MNXR15015_i: NTP:pyruvate O2-phosphotransferase | pyruvate + ribonucleoside triphosphate <-> ribonucleoside diphosphate + phosphoenolpyruvate | intracellular | 2.7.1.40 | sll0587 or sll1275 or slr0301 | -
MNXR4383_i: ATP:oxaloacetate carboxy-lyase (transphosphorylating;phosphoenolpyruvate-forming) | CO(2) + ADP + phosphoenolpyruvate <-> ATP + oxaloacetate | intracellular | 4.1.1.49 | sll0920 | -
MNXR3464_i: (S)-malate:NAD+ oxidoreductase | H(+) + NADH(2-) + oxaloacetate <-> NAD(+) + (S)-malate | intracellular | 1.1.1.299, 1.1.1.37, 1.1.1.38 | sll0891 or MetaCyc_GJOT_2551_MONOMER | -
MNXR2338_i: (S)-malate hydro-lyase (fumarate-forming) | H2O + fumarate(2-) <-> (S)-malate | intracellular | 4.2.1.2 | slr0018 or MetaCyc_GJOT_2273_MONOMER | -
MNXR3468_i: (S)-malate:NADP+ oxidoreductase | H(+) + oxaloacetate + NADPH <-> NADP(+) + (S)-malate | intracellular | 1.1.1.299, 1.1.1.82 | sll0891 | -
MNXR3471_i: (S)-Malate:NADP+ oxidoreductase(oxaloacetate-decarboxylating) | CO(2) + pyruvate + NADPH <-> NADP(+) + (S)-malate | intracellular | 1.1.1.38, 1.1.1.39, 1.1.1.40, 4.1.1.3 | MetaCyc_GJOT_84_MONOMER | -
MNXR3388_i: acetyl-CoA:glyoxylate C-acetyltransferase (thioester-hydrolysing, carboxymethyl-forming) | H2O + acetyl-CoA(4-) + glyoxylate <-> H(+) + CoA + (S)-malate | intracellular | 2.3.3.9, 4.1.3.2 | - | -
MNXR658_i: Acetaldehyde:NADP+ oxidoreductase | H2O + NADP(+) + acetaldehyde <-> 2 H(+) + acetate + NADPH | intracellular | 1.2.1.3, 1.2.1.4, 1.2.1.5 | slr0091 | -
MNXR657_i: Acetaldehyde:NAD+ oxidoreductase | H2O + acetaldehyde + NAD(+) <-> 2 H(+) + NADH(2-) + acetate | intracellular | 1.17.1.4, 1.2.1.18, 1.2.1.19, 1.2.1.21, 1.2.1.22, 1.2.1.24, 1.2.1.28, 1.2.1.3, 1.2.1.31, 1.2.1.32, 1.2.1.36, 1.2.1.39, 1.2.1.41, 1.2.1.46, 1.2.1.47, 1.2.1.48, 1.2.1.5, 1.2.1.69, 1.2.1.8, 1.5.1.12 | slr0091 or MetaCyc_GJOT_2647_MONOMER | -
MNXR390_i: ATP:acetate phosphotransferase | acetyl phosphate(2-) + ADP <-> acetate + ATP | intracellular | 2.7.2.1, 2.7.2.15 | sll1299 or MetaCyc_GJOT_621_MONOMER | -
MNXR56306_i: ATP:acetate adenylyltransferase | H(+) + acetate + ATP <-> diphosphate(3-) + acetyl AMP | intracellular | 6.2.1.1 | sll0542 | -
MNXR56276_i: acetyl adenylate:CoA acetyltransferase | H(+) + AMP + acetyl-CoA(4-) <-> CoA + acetyl AMP | intracellular | 6.2.1.1 | sll0542 | -
MNXR8294_i: diphosphate:acetate phosphotransferase | acetyl phosphate(2-) + phosphate <-> diphosphate(3-) + acetate | intracellular | 2.7.2.12 | sll1299 | -
MNXR9724_i: Acetate:CoA ligase (ADP-forming) | CoA + acetate + ATP <-> acetyl-CoA(4-) + ADP + phosphate | intracellular | 6.2.1.13 | sll0542 or MetaCyc_GJOT_2581_MONOMER | -
MNXR3135_i: acetyl-CoA:3-methyl-2-oxobutanoate C-acetyltransferase (thioester-hydrolysing, carboxymethyl-forming) | H2O + acetyl-CoA(4-) + 3-methyl-2-oxobutanoate <-> H(+) + CoA + (2S)-2-isopropylmalate(2-) | intracellular | 2.3.3.13, 4.1.3.12 | sll1564 or slr0186 or MetaCyc_GJOT_1811_MONOMER or MetaCyc_GJOT_2146_MONOMER | -
MNXR4502_i: acetyl-CoA:phosphate acetyltransferase | CoA + acetyl phosphate(2-) <-> acetyl-CoA(4-) + phosphate | intracellular | 2.3.1.8 | slr2132 or MetaCyc_GJOT_1145_MONOMER | -
MNXR358_i: Acetyl-CoA:carbon-dioxide ligase (ADP-forming) | H(+) + malonyl-CoA(5-) + ADP + phosphate <-> acetyl-CoA(4-) + ATP + bicarbonate | intracellular | 6.4.1.2 | sll0053 or sll0336 or sll0728 or slr0435 | -
MNXR4175_i: Acetyl-CoA:formate C-acetyltransferase | CoA + pyruvate <-> acetyl-CoA(4-) + formate | intracellular | 1.97.1.4, 2.3.1.54 | sll1721 or sll1841 or slr1096 or slr1934 | -
MNXR353_i: acetaldehyde:NAD+ oxidoreductase (CoA-acetylating) | H(+) + NADH(2-) + acetyl-CoA(4-) <-> CoA + acetaldehyde + NAD(+) | intracellular | 1.2.1.10 | MetaCyc_GJOT_2647_MONOMER | -
MNXR60456_i: enzyme N6-(dihydrolipoyl)lysine:NAD+ oxidoreductase | H(+) + NADH(2-) + Enzyme N6-(lipoyl)lysine <-> dihydrolipoylprotein + NAD(+) | intracellular | 1.8.1.4 | slr1096 or sll1721 or sll1841 or slr1934 | -
MNXR3212_i: (R)-Lactate:NAD+ oxidoreductase | H(+) + NADH(2-) + pyruvate <-> (R)-lactate + NAD(+) | intracellular | 1.1.1.28 | slr1556 or MetaCyc_GJOT_3044_MONOMER | -
MNXR2772_i: (R)-S-Lactoylglutathione hydrolase | H(+) + (R)-lactate + glutathione <-> (R)-S-lactoylglutathionate(1-) + H2O | intracellular | 3.1.2.6 | sll1019 or slr1259 or MetaCyc_GJOT_379_MONOMER | -
MNXR3231_i: (R)-S-Lactoylglutathione methylglyoxal-lyase (isomerizing) | methylglyoxal + glutathione <-> (R)-S-lactoylglutathionate(1-) | intracellular | 4.4.1.5 | slr0381 | -
MNXR3204_i: (S)-lactaldehyde:NAD+ oxidoreductase | H2O + (S)-lactaldehyde + NAD(+) <-> 2 H(+) + NADH(2-) + (S)-lactate | intracellular | 1.2.1.-, 1.2.1.21, 1.2.1.22 | MetaCyc_GJOT_2157_MONOMER | -
MNXR3215_i: (S)-Lactate:NAD+ oxidoreductase | H(+) + NADH(2-) + pyruvate <-> (S)-lactate + NAD(+) | intracellular | 1.1.1.27 | MetaCyc_GJOT_2551_MONOMER | -
MNXR55831_i: GTP:oxaloacetate carboxy-lyase (adding GTP;phosphoenolpyruvate-forming) | H(+) + oxaloacetate + GTP <-> CO(2) + GDP(2-) + phosphoenolpyruvate | intracellular | 4.1.1.32 | sll0920 | -
MNXR57656_i: ITP:oxaloacetate carboxy-lyase (adding ITP; phosphoenolpyruvate-forming) | H(+) + CO(2) + phosphoenolpyruvate + IDP <-> ITP(3-) + oxaloacetate | intracellular | 4.1.1.32, 4.1.1.49 | sll0920 | -
MNXR35686_i: Succinate:ubiquinone oxidoreductase | succinate(2-) + Ubiquinone <-> Ubiquinol + fumarate(2-) | intracellular | 1.3.5.1 | sll0823 or sll1625 or slr1233 | -